Exchange in Klebsiella pneumoniae strain iKP_HM1190
Subsystem of iYL1228 strain model iKP_HM1190, a genome-scale metabolic model of Klebsiella pneumoniae strain iKP_HM1190. It holds 19 reactions and 5 genes.

reaction | equation | compartment | EC | gene rule | PMID
Tetrapeptide L,D-carboxypeptidase (periplasm) | L-alanine-D-glutamate-meso-2,6-diaminoheptanedioate-D-alanine + H2O → L-alanine-D-glutamate-meso-2,6-diaminoheptanedioate + D-Alanine | periplasm | - | - | -
Aconitate isomerase (spontaneous) | Trans-Aconitate ⇌ Cis-Aconitate | cytosol | 5.3.3.7 | KPN_SPONT | -
N-Acetyl-D-glucosamine(anhydrous)N-Acetylmuramyl-tetrapeptide L,D-carboxypeptidase (periplasmic) | N-Acetyl-D-glucosamine(anhydrous)N-Acetylmuramyl-tetrapeptide + H2O → D-Alanine + N-Acetyl-D-glucosamine(anhydrous)N-Acetylmuramyl-tripeptide | periplasm | - | - | -
Agmatine/putrescine antiporter (periplasm) | Agmatine [periplasm] + Putrescine [cytosol] ⇌ Agmatine [cytosol] + Putrescine [periplasm] | several | - | KPHM_00935 | -
L-2-amino-3-oxobutanoate decarboxylation (spontaneous) | L-2-Amino-3-oxobutanoate + H+ → Aminoacetone + CO2 | cytosol | 1.1.1.381 | KPN_SPONT | -
3',5'-bisphosphate nucleotidase | H2O + Adenosine 3',5'-bisphosphate → AMP C10H12N5O7P + Phosphate | cytosol | 3.1.3.7, 3.1.3.97 | - | -
2,3-diketo-5-methylthio-1-phosphopentane degradation reaction | 2,3-diketo-5-methylthio-1-phosphopentane + H2O + O2 → 2-keto-4-methylthiobutyrate + Formate + 2 H+ + Phosphate | cytosol | - | - | -
2-keto-4-methylthiobutyrate transamination | 2-keto-4-methylthiobutyrate + L-Glutamate → 2-Oxoglutarate + L-Methionine | cytosol | 2.6.1.5, 2.6.1.57 | - | -
2,3-diketo-5-methylthio-1-phosphopentane degradation reaction | 2,3-diketo-5-methylthio-1-phosphopentane + 3 H2O + 2 NAD+ → 2-keto-4-methylthiobutyrate + Formate + 4 H+ + 2 NADH + Phosphate | cytosol | - | - | -
Dihydroneopterin monophosphate dephosphorylase | Dihydroneopterin monophosphate + H2O → Dihydroneopterin + Phosphate | cytosol | 3.6.1, 3.6.1.- | - | -
Ferrochelatase | Fe2+ + Protoporphyrin → 2 H+ + Protoheme C34H30FeN4O4 | cytosol | 4.99.1.1 | - | -
Beta-fructofuranosidase | H2O + Sucrose 6-phosphate → D-Fructose + D-Glucose 6-phosphate | cytosol | 3.2.1.26 | KPHM_00966 | -
Malonyl-ACP transferase | Acetyl-ACP + Malonate → Acetate + Malonyl-[acyl-carrier protein] | cytosol | 2.3.1.187 | KPHM_04098 | -
NAD nucleosidase | H2O + NAD+ → ADPribose C15H21N5O14P2 + H+ + Nicotinamide | cytosol | 3.2.2.5, 3.2.2.6, 3.5.1.- | - | -
2-Octaprenylphenol hydroxylase (anaerobic) | 2-Octaprenylphenol + 2 ATP C10H12N5O13P3 + 3 H2O + NAD+ → 2-Octaprenyl-6-hydroxyphenol + 2 ADP C10H12N5O10P2 + 3 H+ + NADH + 2 Phosphate | cytosol | - | - | -
Pyridoxine 5'-phosphate oxidase (anaerboic | NAD+ + Pyridoxine 5'-phosphate → H+ + NADH + Pyridoxal 5'-phosphate | cytosol | - | - | -
Phospholipase A2 (phosphatidate, n-C16:1) (periplasm) | H2O + 1,2-dihexadec-9-enoyl-sn-glycerol 3-phosphate → 1-hexadec-9-enoyl-sn-glycerol 3-phosphate + H+ + Hexadecenoate (n-C16:1) | periplasm | - | KPHM_04217 | -
Ribose 1-phosphokinase | ATP C10H12N5O13P3 + Alpha-D-Ribose 1-phosphate → ADP C10H12N5O10P2 + H+ + D-Ribose 1,5-bisphosphate | cytosol | - | - | -
Transport (cytoplasm to periplasm) | Undecaprenyl phosphate-4-amino-4-deoxy-L-arabinose [cytosol] → Undecaprenyl phosphate-4-amino-4-deoxy-L-arabinose [periplasm] | several | - | - | -